A KEGG organism pathway
Organism: Rickettsia rickettsii Arizona (Prokaryotes > Bacteria > Alphaproteobacteria > Rickettsia)
Projected from a reference pathway through KEGG orthologs, so not all of it need apply to this organism.

Genes:
* RPO_04320: 5-formyltetrahydrofolate cyclo-ligase [K01934; EC 6.3.3.2]
* RPO_00210: dihydrofolate reductase [K00287; EC 1.5.1.3]
* glyA (RPO_06365): serine hydroxymethyltransferase [K00600; EC 2.1.2.1]

This pathway is Folate transport and metabolism - Rickettsia rickettsii Arizona.
KEGG pathway rra04981
Class: Organismal Systems > Digestive system
